One subsystem of 07_mko_biomass_model (xinlia/BuildGEM), a genome-scale metabolic model of Methylomonas koyamae: 3 reactions.
The model file names no subsystems; reactions are grouped by the subsystem or pathway that their identifiers have in BiGG, VMH, KEGG or MetaCyc, so a group may be only a fragment of its pathway.

1. Pantoate---beta-alanine ligase, EC 6.3.2.1
   (R)-Pantoate + L-Alanine + ATP → (R)-Pantothenate + AMP + 2 H+ + Diphosphate  (cytosol)

2. ATP:pantothenoyl-L-cysteine 4'-phosphotransferase, EC 2.7.1.33
   N-Pantothenoylcysteine + ATP → N-((R)-4-Phosphopantothenoyl)-L-cysteine + ADP + H+  (cytosol)

3. ATP:pantetheine 4'-phosphotransferase, EC 2.7.1.33, 2.7.1.34
   Pantetheine + ATP → Pantetheine 4'-phosphate + ADP + H+  (cytosol)

Subsystem: Pantothenate and CoA biosynthesis